# Glutathione metabolism - Bifidobacterium breve NCFB 2258
KEGG pathway bbrn00480
Organism: Bifidobacterium breve NCFB 2258 (Prokaryotes > Bacteria > Actinomycetota > Bifidobacterium)
Derived from the reference map by orthology, which does not show that the pathway is active here.
Class: Metabolism > Metabolism of other amino acids

Reactions
L-Glutamate => gamma-L-Glutamyl-L-cysteine. ATP + L-Glutamate + L-Cysteine <=> ADP + Orthophosphate + gamma-L-Glutamyl-L-cysteine (R00894, EC 6.3.2.2). Catalysed by glutamate---cysteine ligase: B2258_1423.
Cys-Gly => Glycine + L-Cysteine. Cys-Gly + H2O <=> L-Cysteine + Glycine (R00899, EC 3.4.11.2). Catalysed by aminopeptidase N: B2258_0463.
R-S-Cysteinylglycine => S-Substituted L-cysteine + Glycine. R-S-Cysteinylglycine + H2O <=> S-Substituted L-cysteine + Glycine (R04951, EC 3.4.11.2). Catalysed by aminopeptidase N: B2258_0463.
NADP+ => NADPH. Isocitrate + NADP+ <=> 2-Oxoglutarate + CO2 + NADPH + H+ (R00267, EC 1.1.1.42). Catalysed by isocitrate dehydrogenase: B2258_1079.
NADP+ => NADPH. 6-Phospho-D-gluconate + NADP+ <=> D-Ribulose 5-phosphate + CO2 + NADPH + H+ (R01528, EC 1.1.1.44). Catalysed by 6-phosphogluconate dehydrogenase: B2258_0212.
NADP+ => NADPH. beta-D-Glucose 6-phosphate + NADP+ <=> D-Glucono-1,5-lactone 6-phosphate + NADPH + H+ (R02736, EC 1.1.1.363, 1.1.1.49). Catalysed by glucose-6-phosphate 1-dehydrogenase: B2258_0215.
